Mergem of iYO844 translated to bigg (mergem v1.1.0) (felipeg210303/B.-subtilis-FBA): Exchange/demand reaction
Organism: Bacillus subtilis subsp. subtilis str. 168
9 reactions.
The model file names no subsystems; reactions are grouped by the subsystem or pathway that their identifiers have in BiGG, VMH, KEGG or MetaCyc, so a group may be only a fragment of its pathway.

Boundary reactions, extracellular space, leaves the system: Folate; Adenosine; 2-Oxoglutarate; L-Serine; Urea; L-Histidine; Hypoxanthine; D-Malate; Maltotriose.